One subsystem of KBase model GCF_001586255.1, a genome-scale metabolic model of Zhongshania aliphaticivorans: 5 reactions and 6 genes.
The model file names no subsystems; reactions are grouped by the subsystem or pathway that their identifiers have in BiGG, VMH, KEGG or MetaCyc, so a group may be only a fragment of its pathway.

- Glucose-1-phosphate + TTP <=> PPi + dTDPglucose in the cytosol. dTTP:alpha-D-glucose-1-phosphate thymidylyltransferase (EC 2.7.7.24), encoded by rfbA and rfbA.
- dTDPglucose => H2O + dTDP-4-oxo-6-deoxy-D-glucose in the cytosol. dTDPglucose 4,6-hydro-lyase (EC 4.2.1.46), encoded by rfbB and rfbB.
- dTDP-4-oxo-6-deoxy-D-glucose <=> dTDP-4-oxo-L-rhamnose in the cytosol. dTDP-4-dehydro-6-deoxy-D-glucose 3,5-epimerase (EC 5.1.3.13), encoded by rfbC and rfbC.
- NADP + dTDP-rhamnose <=> NADPH + H+ + dTDP-4-oxo-L-rhamnose in the cytosol. dTDP-6-deoxy-L-mannose:NADP+ 4-oxidoreductase (EC 1.1.1.133), encoded by rfbD and rfbD and AZF00_RS02285.
- H2O + Inositol 3-phosphate => Phosphate + L-Inositol in the cytosol. 1D-myo-Inositol 3-phosphate phosphohydrolase (EC 3.1.3.25), encoded by AZF00_RS07415.

Genes: rfbC, rfbB, rfbA, AZF00_RS07415, rfbD, AZF00_RS02285

Subsystem: Streptomycin biosynthesis